1316413.3 (emmamglass/PATHGENN): Pentose and glucuronate interconversions
Organism: Streptococcus salivarius
3 reactions and 3 genes.
The model file names no subsystems; reactions are grouped by the subsystem or pathway that their identifiers have in BiGG, VMH, KEGG or MetaCyc, so a group may be only a fragment of its pathway.
Identifiers like stj:SALIVA_1903 are KEGG genes, often of other species, which seem to stand in for this genome's matching genes.

1. GALU (rxn38117_c), EC 2.7.7.9
   UTP + Glucose-1-phosphate ⇌ PPi + UDP-glucose  (cytosol)
   Genes: stj:SALIVA_1903

2. D-xylose:NADP+ 1-oxidoreductase (rxn15188_c), EC 1.1.1.179
   beta-D-Xylose + NADP ⇌ D-Xylonolactone + NADPH + H+  (cytosol)
   Genes: pkb:B4V02_20495

3. D-Altronate:NAD+ 3-oxidoreductase (rxn01857_c), EC 1.1.1.58
   D-Altronate + NAD ⇌ D-Tagaturonate + NADH + H+  (cytosol)
   Genes: sbu:SpiBuddy_3010

Genes: stj:SALIVA_1903, pkb:B4V02_20495, sbu:SpiBuddy_3010